AGORA2 Escherichia coli P0298942 3: Glycerophospholipid metabolism (part 1 of 2)
Organism: Escherichia coli P0298942 3
190 reactions and 28 genes.

- 14-methyl-hexa-decanoyl-ACP + CoA ⇌ acyl carrier protein + fa12coa,Anteiso-C17:0 CoA Anteisoheptadecanoyl-CoA in the cytosol. 14-methyl-hexa-decanoyl-ACP[acyl-carrier-protein] transferase (EC 2.3.1.180), encoded by ECP02989423_RS06105.
- 2-methylbutanoyl-CoA(4-) + acyl carrier protein ⇌ 2-methylbutanoyl-ACP,2-methylbutyryl-ACP + CoA in the cytosol. 2-methylbutanoyl-CoA[acyl-carrier-protein] transferase (EC 2.3.1.180), encoded by ECP02989423_RS06105.
- 12-methyl-tetra-decanoyl-ACP + CoA ⇌ acyl carrier protein + fa4coa,Anteiso-C15:0 CoA Anteisopentadecanoyl-CoA in the cytosol. 12-methyl-tetra-decanoyl-ACP[acyl-carrier-protein] transferase (EC 2.3.1.180), encoded by ECP02989423_RS06105.
- acyl carrier protein + isobutyryl-CoA(4-) ⇌ 2-methylpropionyl-ACP,isobutyryl-ACP + CoA in the cytosol. 2-methylpropionyl-CoA[acyl-carrier-protein] transferase (EC 2.3.1.180), encoded by ECP02989423_RS06105.
- 14-methyl-pentadecanoyl-ACP + CoA ⇌ acyl carrier protein + fa6coa,Iso-C16:0 CoA Isohexadecanoyl-CoA in the cytosol. 14-methyl-pentadecanoyl-ACP[acyl-carrier-protein] transferase (EC 2.3.1.180), encoded by ECP02989423_RS06105.
- 15-methyl-hexa-decanoyl-ACP + CoA ⇌ acyl carrier protein + fa11coa, Iso-C17:0 CoA Isoheptadecanoyl-CoA in the cytosol. 15-methyl-hexa-decanoyl-ACP[acyl-carrier-protein] transferase (EC 2.3.1.180), encoded by ECP02989423_RS06105.
- 13-methyl-tetra-decanoyl-ACP + CoA ⇌ acyl carrier protein + fa3coa,Iso-C15:0 CoA Isopentadecanoyl-CoA in the cytosol. 13-methyl-tetra-decanoyl-ACP[acyl-carrier-protein] transferase (EC 2.3.1.180), encoded by ECP02989423_RS06105.
- 12-methyl-tridecanoyl-ACP + CoA ⇌ acyl carrier protein + fa1coa,Iso-C14:0 CoA Isotetradecanoyl-CoA in the cytosol. 12-methyl-tridecanoyl-ACP[acyl-carrier-protein] transferase (EC 2.3.1.180), encoded by ECP02989423_RS06105.
- acyl carrier protein + Isovaleryl-CoA ⇌ 3-methylbutanoyl-ACP,isovaleryl-ACP + CoA in the cytosol. 3-methylbutanoyl-CoA[acyl-carrier-protein] transferase (EC 2.3.1.180), encoded by ECP02989423_RS06105.
- CoA + Palmitoyl-ACP (n-C16:0ACP) ⇌ acyl carrier protein + Palmitoyl-CoA (n-C16:0CoA) in the cytosol. hexadecanoyl-ACP[acyl-carrier-protein] transferase (EC 2.3.1.180), encoded by ECP02989423_RS06105.
- CoA + Octadecanoyl-ACP (n-C18:0ACP) ⇌ acyl carrier protein + Stearoyl-CoA (n-C18:0CoA) in the cytosol. stearyl-ACP[acyl-carrier-protein] transferase (EC 2.3.1.180), encoded by ECP02989423_RS06105.
- CoA + Myristoyl-ACP (n-C14:0ACP) ⇌ acyl carrier protein + Tetradecanoyl-CoA (n-C14:0CoA) in the cytosol. tetradecanoyl-ACP[acyl-carrier-protein] transferase (EC 2.3.1.180), encoded by ECP02989423_RS06105.
- 1-tetradecanoyl-sn-glycerol 3-phosphate + Tetradecanoyl-CoA (n-C14:0CoA) → CoA + 1,2-ditetradecanoyl-sn-glycerol 3-phosphate in the cytosol. myristoyl-1-acylglycerol-3-phosphate O-acyltransferase (EC 2.3.1.51), encoded by ECP02989423_RS17480.
- CTP + H+ + 1,2-ditetradecanoyl-sn-glycerol 3-phosphate → CDP-1,2-ditetradecanoylglycerol + Diphosphate in the cytosol. CDP-diacylglycerol synthetase (n-C14:0) (EC 2.7.7.41), encoded by ECP02989423_RS07930 or ECP02989423_RS00825.
- CDP-1,2-ditetradecanoylglycerol + H2O → CMP + 2 H+ + 1,2-ditetradecanoyl-sn-glycerol 3-phosphate in the cytosol. CDP-Diacylglycerol pyrophostatase (n-C14:0) (EC 3.6.1.26), encoded by ECP02989423_RS22260.
- CDP-1,2-ditetradecanoylglycerol + Glycerol 3-phosphate → CMP + H+ + Phosphatidylglycerophosphate (ditetradecanoyl, n-C14:0) in the cytosol. Phosphatidylglycerol synthase (n-C14:0) (EC 2.7.8.5), encoded by ECP02989423_RS10540 or ECP02989423_RS07925.
- H2O + Phosphatidylglycerophosphate (ditetradecanoyl, n-C14:0) → Phosphatidylglycerol (ditetradecanoyl, n-C14:0) + phosphate in the cytosol. phosphatidylglycerol phosphate phosphatase (n-C14:0) (EC 3.1.3.27), encoded by ECP02989423_RS02160 or ECP02989423_RS07395.
- 2 Phosphatidylglycerol (ditetradecanoyl, n-C14:0) ⇌ cardiolipin (tetratetradecanoyl, n-C14:0) + Glycerol in the cytosol. myristoyl-cardiolipin synthase (EC 2.7.8.-), encoded by ECP02989423_RS04530 or ECP02989423_RS06810.
- 2 Phosphatidylglycerol (dihexadecanoyl, n-C16:0) ⇌ cardiolipin (tetrahexadecanoyl, n-C16:0) + Glycerol in the cytosol. palmitoyl-cardiolipin synthase (EC 2.7.8.-), encoded by ECP02989423_RS06810 or ECP02989423_RS04530.
- 2 Phosphatidylglycerol (dioctadecanoyl, n-C18:0) ⇌ cardiolipin (tetraoctadecanoyl, n-C18:0) + Glycerol in the cytosol. stearoyl-cardiolipin synthase (EC 2.7.8.-), encoded by ECP02989423_RS06810 or ECP02989423_RS04530.
- 2 Phosphatidylglycerol (12-methyl-tetradecanoyl, anteiso-C15) ⇌ cardiolipin (12-methyl-tetradecanoyl, anteiso-C15) + Glycerol in the cytosol. anteisopentadecanoyl-cardiolipin synthase (EC 2.7.8.-), encoded by ECP02989423_RS06810 or ECP02989423_RS04530.
- 2 Phosphatidylglycerol (14-methyl-hexadecanoyl, anteiso-C17) ⇌ cardiolipin (14-methyl-hexadecanoyl, anteiso-C17) + Glycerol in the cytosol. anteisoheptadecanoyl-cardiolipin synthase (EC 2.7.8.-), encoded by ECP02989423_RS04530 or ECP02989423_RS06810.
- 2 Phosphatidylglycerol (12-methyltridecanoyl, iso-C14) ⇌ cardiolipin (12-methyl-tridecanoyl, iso-C14) + Glycerol in the cytosol. isotetradecanoyl-cardiolipin synthase (EC 2.7.8.-), encoded by ECP02989423_RS06810 or ECP02989423_RS04530.
- 2 Phosphatidylglycerol (13-methyltetradecanoyl, iso-C15) ⇌ cardiolipin (13-methyl-tetradecanoyl, iso-C15) + Glycerol in the cytosol. isopentadecanoyl-cardiolipin synthase (EC 2.7.8.-), encoded by ECP02989423_RS06810 or ECP02989423_RS04530.
- 2 Phosphatidylglycerol (14-methylpentadecanoyl, iso-C16) ⇌ cardiolipin (14-methyl-pentadecanoyl, iso-C16) + Glycerol in the cytosol. isohexadecanoyl-cardiolipin synthase (EC 2.7.8.-), encoded by ECP02989423_RS04530 or ECP02989423_RS06810.
- 2 Phosphatidylglycerol (15-methyl-hexadecanoyl, iso-C17) ⇌ cardiolipin (15-methyl-hexadecanoyl, iso-C17) + Glycerol in the cytosol. isoheptadecanoyl-cardiolipin synthase (EC 2.7.8.-), encoded by ECP02989423_RS06810 or ECP02989423_RS04530.
- Glycerol + NAD+ → glycerone + H+ + NADH in the cytosol. Glycerol dehydrogenase (EC 1.1.1.6), encoded by ECP02989423_RS03090 or ECP02989423_RS22405.
- ATP + Glycerol → ADP + Glycerol 3-phosphate + H+ in the cytosol. Glycerol Kinase (EC 2.7.1.30), encoded by ECP02989423_RS22300.
- Dodecanoyl-ACP (n-C12:0ACP) + Glycerol 3-phosphate → 1-acyl-sn-glycerol 3-phosphate(2-) + acyl carrier protein in the cytosol. glycerol-3-phosphate acyltransferase (C12:0) (EC 2.3.1.15), encoded by ECP02989423_RS22840 or (ECP02989423_RS17695 and ECP02989423_RS06095).
- 1-acyl-sn-glycerol 3-phosphate(2-) + Dodecanoyl-ACP (n-C12:0ACP) → acyl carrier protein + 1,2-didodecanoyl-sn-glycerol 3-phosphate in the cytosol. 1-tetradecanoyl-sn-glycerol 3-phosphate O-acyltransferase (n-C12:0) (EC 2.3.1.51), encoded by ECP02989423_RS17480.
- CTP + H+ + 1,2-didodecanoyl-sn-glycerol 3-phosphate → CDP-1,2-didodecanoylglycerol + Diphosphate in the cytosol. CDP-diacylglycerol synthetase (n-C12:0) (EC 2.7.7.41), encoded by ECP02989423_RS00825 or ECP02989423_RS07930.
- CDP-1,2-didodecanoylglycerol + H2O → CMP + 2 H+ + 1,2-didodecanoyl-sn-glycerol 3-phosphate in the cytosol. CDP-Diacylglycerol pyrophostatase (n-C12:0) (EC 3.6.1.26), encoded by ECP02989423_RS22260.
- CDP-1,2-didodecanoylglycerol + Glycerol 3-phosphate → CMP + H+ + Phosphatidylglycerophosphate (didodecanoyl, n-C12:0) in the cytosol. Phosphatidylglycerol synthase (n-C12:0) (EC 2.7.8.5), encoded by ECP02989423_RS10540 or ECP02989423_RS07925.
- H2O + Phosphatidylglycerophosphate (didodecanoyl, n-C12:0) → Phosphatidylglycerol (didodecanoyl, n-C12:0) + phosphate in the cytosol. phosphatidylglycerol phosphate phosphatase (n-C14:0) (EC 3.1.3.27), encoded by ECP02989423_RS02160 or ECP02989423_RS07395.
- CDP-1,2-didodecanoylglycerol + L-serine → CMP + H+ + phosphatidylserine (didodecanoyl, n-C12:0) in the cytosol. Phosphatidylserine syntase (n-C12:0) (EC 2.7.8.8), encoded by ECP02989423_RS14215.
- H+ + phosphatidylserine (didodecanoyl, n-C12:0) → CO2 + phosphatidylethanolamine (didodecanoyl, n-C12:0) in the cytosol. Phosphatidylserine decarboxylase (n-C12:0) (EC 4.1.1.65), encoded by ECP02989423_RS23620.
- 1-acyl-sn-glycerol 3-phosphate(2-) + H2O → laurate + Glycerol 3-phosphate + H+ in the cytosol. Lysophospholipase L1 (2-acylglycerophosphotidate, n-C12:0) (EC 3.1.1.5), encoded by ECP02989423_RS21540.
- Glycerol 3-phosphate + Myristoyl-ACP (n-C14:0ACP) → 1-tetradecanoyl-sn-glycerol 3-phosphate + acyl carrier protein in the cytosol. glycerol-3-phosphate acyltransferase (C14:0) (EC 2.3.1.15), encoded by ECP02989423_RS22840 or (ECP02989423_RS17695 and ECP02989423_RS06095).
- 1-tetradecanoyl-sn-glycerol 3-phosphate + Myristoyl-ACP (n-C14:0ACP) → acyl carrier protein + 1,2-ditetradecanoyl-sn-glycerol 3-phosphate in the cytosol. 1-tetradecanoyl-sn-glycerol 3-phosphate O-acyltransferase (n-C14:0) (EC 2.3.1.51), encoded by ECP02989423_RS17480.
- 1-tetradecanoyl-sn-glycerol 3-phosphate + H2O → Glycerol 3-phosphate + H+ + tetradecanoate (n-C14:0) in the cytosol. Lysophospholipase L1 (2-acylglycerophosphotidate, n-C14:0) (EC 3.1.1.5), encoded by ECP02989423_RS21540.
- Glycerol 3-phosphate + cis-tetradec-7-enoyl-[acyl-carrier protein] (n-C14:1) → 1-tetradec-7-enoyl-sn-glycerol 3-phosphate + acyl carrier protein in the cytosol. glycerol-3-phosphate acyltransferase (C14:1) (EC 2.3.1.15), encoded by ECP02989423_RS22840 or (ECP02989423_RS17695 and ECP02989423_RS06095).
- 1-tetradec-7-enoyl-sn-glycerol 3-phosphate + cis-tetradec-7-enoyl-[acyl-carrier protein] (n-C14:1) → acyl carrier protein + 1,2-ditetradec-7-enoyl-sn-glycerol 3-phosphate in the cytosol. 1-tetradec-7-enoyl-sn-glycerol 3-phosphate O-acyltransferase (n-C14:1) (EC 2.3.1.51), encoded by ECP02989423_RS17480.
- CTP + H+ + 1,2-ditetradec-7-enoyl-sn-glycerol 3-phosphate → CDP-1,2-ditetradec-7-enoylglycerol + Diphosphate in the cytosol. CDP-diacylglycerol synthetase (n-C14:1) (EC 2.7.7.41), encoded by ECP02989423_RS07930 or ECP02989423_RS00825.
- CDP-1,2-ditetradec-7-enoylglycerol + H2O → CMP + 2 H+ + 1,2-ditetradec-7-enoyl-sn-glycerol 3-phosphate in the cytosol. CDP-Diacylglycerol pyrophostatase (n-C14:1) (EC 3.6.1.26), encoded by ECP02989423_RS22260.
- CDP-1,2-ditetradec-7-enoylglycerol + Glycerol 3-phosphate → CMP + H+ + Phosphatidylglycerophosphate (ditetradec-7-enoyl, n-C14:1) in the cytosol. Phosphatidylglycerol synthase (n-C14:1) (EC 2.7.8.5), encoded by ECP02989423_RS10540 or ECP02989423_RS07925.
- H2O + Phosphatidylglycerophosphate (ditetradec-7-enoyl, n-C14:1) → Phosphatidylglycerol (ditetradec-7-enoyl, n-C14:1) + phosphate in the cytosol. phosphatidylglycerol phosphate phosphatase (n-C14:1) (EC 3.1.3.27), encoded by ECP02989423_RS02160 or ECP02989423_RS07395.
- CDP-1,2-ditetradec-7-enoylglycerol + L-serine → CMP + H+ + phosphatidylserine (ditetradec-7-enoyl, n-C14:1) in the cytosol. Phosphatidylserine syntase (n-C14:1) (EC 2.7.8.8), encoded by ECP02989423_RS14215.
- H+ + phosphatidylserine (ditetradec-7-enoyl, n-C14:1) → CO2 + phosphatidylethanolamine (ditetradec-7-enoyl, n-C14:1) in the cytosol. Phosphatidylserine decarboxylase (n-C14:1) (EC 4.1.1.65), encoded by ECP02989423_RS23620.
- 1-tetradec-7-enoyl-sn-glycerol 3-phosphate + H2O → Glycerol 3-phosphate + H+ + tetradecenoate (n-C14:1) in the cytosol. Lysophospholipase L1 (2-acylglycerophosphotidate, n-C14:1) (EC 3.1.1.5), encoded by ECP02989423_RS21540.
- Glycerol 3-phosphate + Palmitoyl-ACP (n-C16:0ACP) → 1-hexadecanoyl-sn-glycerol 3-phosphate + acyl carrier protein in the cytosol. glycerol-3-phosphate acyltransferase (C16:0) (EC 2.3.1.15), encoded by ECP02989423_RS22840 or (ECP02989423_RS06095 and ECP02989423_RS17695).
- 1-hexadecanoyl-sn-glycerol 3-phosphate + Palmitoyl-CoA (n-C16:0CoA) → CoA + 1,2-dihexadecanoyl-sn-glycerol 3-phosphate in the cytosol. palmitoyl-1-acylglycerol-3-phosphate O-acyltransferase (EC 2.3.1.51), encoded by ECP02989423_RS17480.
- CTP + H+ + 1,2-dihexadecanoyl-sn-glycerol 3-phosphate → CDP-1,2-dihexadecanoylglycerol + Diphosphate in the cytosol. CDP-diacylglycerol synthetase (n-C16:0) (EC 2.7.7.41), encoded by ECP02989423_RS00825 or ECP02989423_RS07930.
- CDP-1,2-dihexadecanoylglycerol + H2O → CMP + 2 H+ + 1,2-dihexadecanoyl-sn-glycerol 3-phosphate in the cytosol. CDP-Diacylglycerol pyrophostatase (n-C16:0) (EC 3.6.1.26), encoded by ECP02989423_RS22260.
- CDP-1,2-dihexadecanoylglycerol + Glycerol 3-phosphate → CMP + H+ + Phosphatidylglycerophosphate (dihexadecanoyl, n-C16:0) in the cytosol. Phosphatidylglycerol synthase (n-C16:0) (EC 2.7.8.5), encoded by ECP02989423_RS10540 or ECP02989423_RS07925.
- H2O + Phosphatidylglycerophosphate (dihexadecanoyl, n-C16:0) → Phosphatidylglycerol (dihexadecanoyl, n-C16:0) + phosphate in the cytosol. phosphatidylglycerol phosphate phosphatase (n-C16:0) (EC 3.1.3.27), encoded by ECP02989423_RS02160 or ECP02989423_RS07395.
- CDP-1,2-dihexadecanoylglycerol + L-serine → CMP + H+ + phosphatidylserine (dihexadecanoyl, n-C16:0) in the cytosol. Phosphatidylserine syntase (n-C16:0) (EC 2.7.8.8), encoded by ECP02989423_RS14215.
- H+ + phosphatidylserine (dihexadecanoyl, n-C16:0) → CO2 + phosphatidylethanolamine (dihexadecanoyl, n-C16:0) in the cytosol. Phosphatidylserine decarboxylase (n-C16:0) (EC 4.1.1.65), encoded by ECP02989423_RS23620.
- 1-hexadecanoyl-sn-glycerol 3-phosphate + Palmitoyl-ACP (n-C16:0ACP) → acyl carrier protein + 1,2-dihexadecanoyl-sn-glycerol 3-phosphate in the cytosol. 1-hexadecanoyl-sn-glycerol 3-phosphate O-acyltransferase (n-C16:0) (EC 2.3.1.51), encoded by ECP02989423_RS17480.
- 1-hexadecanoyl-sn-glycerol 3-phosphate + H2O → Glycerol 3-phosphate + H+ + Hexadecanoate (n-C16:0) in the cytosol. Lysophospholipase L1 (2-acylglycerophosphotidate, n-C16:0) (EC 3.1.1.5), encoded by ECP02989423_RS21540.
- Glycerol 3-phosphate + cis-hexadec-9-enoyl-[acyl-carrier protein] (n-C16:1) → 1-hexadec-9-enoyl-sn-glycerol 3-phosphate + acyl carrier protein in the cytosol. glycerol-3-phosphate acyltransferase (C16:1) (EC 2.3.1.15), encoded by ECP02989423_RS22840 or (ECP02989423_RS06095 and ECP02989423_RS17695).
- 1-hexadec-9-enoyl-sn-glycerol 3-phosphate + cis-hexadec-9-enoyl-[acyl-carrier protein] (n-C16:1) → acyl carrier protein + 1,2-dihexadec-9-enoyl-sn-glycerol 3-phosphate in the cytosol. 1-hexadec-7-enoyl-sn-glycerol 3-phosphate O-acyltransferase (n-C16:1) (EC 2.3.1.51), encoded by ECP02989423_RS17480.
- CTP + H+ + 1,2-dihexadec-9-enoyl-sn-glycerol 3-phosphate → CDP-1,2-dihexadec-9-enoylglycerol + Diphosphate in the cytosol. CDP-diacylglycerol synthetase (n-C16:1) (EC 2.7.7.41), encoded by ECP02989423_RS07930 or ECP02989423_RS00825.
- CDP-1,2-dihexadec-9-enoylglycerol + H2O → CMP + 2 H+ + 1,2-dihexadec-9-enoyl-sn-glycerol 3-phosphate in the cytosol. CDP-Diacylglycerol pyrophostatase (n-C16:1) (EC 3.6.1.26), encoded by ECP02989423_RS22260.
- CDP-1,2-dihexadec-9-enoylglycerol + Glycerol 3-phosphate → CMP + H+ + Phosphatidylglycerophosphate (dihexadec-9-enoyl, n-C16:1) in the cytosol. Phosphatidylglycerol synthase (n-C16:1) (EC 2.7.8.5), encoded by ECP02989423_RS07925 or ECP02989423_RS10540.
- H2O + Phosphatidylglycerophosphate (dihexadec-9-enoyl, n-C16:1) → Phosphatidylglycerol (dihexadec-9-enoyl, n-C16:1) + phosphate in the cytosol. phosphatidylglycerol phosphate phosphatase (n-C16:1) (EC 3.1.3.27), encoded by ECP02989423_RS02160 or ECP02989423_RS07395.
- CDP-1,2-dihexadec-9-enoylglycerol + L-serine → CMP + H+ + phosphatidylserine (dihexadec-9-enoyl, n-C16:1) in the cytosol. Phosphatidylserine syntase (n-C16:1) (EC 2.7.8.8), encoded by ECP02989423_RS14215.
- H+ + phosphatidylserine (dihexadec-9-enoyl, n-C16:1) → CO2 + phosphatidylethanolamine (dihexadec-9enoyl, n-C16:1) in the cytosol. Phosphatidylserine decarboxylase (n-C16:1) (EC 4.1.1.65), encoded by ECP02989423_RS23620.
- 1-hexadec-9-enoyl-sn-glycerol 3-phosphate + H2O → Glycerol 3-phosphate + H+ + Hexadecenoate (n-C16:1) in the cytosol. Lysophospholipase L1 (2-acylglycerophosphotidate, n-C16:1) (EC 3.1.1.5), encoded by ECP02989423_RS21540.
- Glycerol 3-phosphate + Octadecanoyl-ACP (n-C18:0ACP) → 1-octadecanoyl-sn-glycerol 3-phosphate + acyl carrier protein in the cytosol. glycerol-3-phosphate acyltransferase (C18:0) (EC 2.3.1.15), encoded by ECP02989423_RS22840 or (ECP02989423_RS17695 and ECP02989423_RS06095).
- 1-octadecanoyl-sn-glycerol 3-phosphate + Stearoyl-CoA (n-C18:0CoA) → CoA + 1,2-dioctadecanoyl-sn-glycerol 3-phosphate in the cytosol. stearoyl-1-acylglycerol-3-phosphate O-acyltransferase (EC 2.3.1.51), encoded by ECP02989423_RS17480.
- CTP + H+ + 1,2-dioctadecanoyl-sn-glycerol 3-phosphate → CDP-1,2-dioctadecanoylglycerol + Diphosphate in the cytosol. CDP-diacylglycerol synthetase (n-C18:0) (EC 2.7.7.41), encoded by ECP02989423_RS00825 or ECP02989423_RS07930.
- CDP-1,2-dioctadecanoylglycerol + H2O → CMP + 2 H+ + 1,2-dioctadecanoyl-sn-glycerol 3-phosphate in the cytosol. CDP-Diacylglycerol pyrophostatase (n-C18:0) (EC 3.6.1.26), encoded by ECP02989423_RS22260.
- CDP-1,2-dioctadecanoylglycerol + Glycerol 3-phosphate → CMP + H+ + Phosphatidylglycerophosphate (dioctadecanoyl, n-C18:0) in the cytosol. Phosphatidylglycerol synthase (n-C18:0) (EC 2.7.8.5), encoded by ECP02989423_RS10540 or ECP02989423_RS07925.
- H2O + Phosphatidylglycerophosphate (dioctadecanoyl, n-C18:0) → Phosphatidylglycerol (dioctadecanoyl, n-C18:0) + phosphate in the cytosol. phosphatidylglycerol phosphate phosphatase (n-C18:0) (EC 3.1.3.27), encoded by ECP02989423_RS02160 or ECP02989423_RS07395.
- CDP-1,2-dioctadecanoylglycerol + L-serine → CMP + H+ + phosphatidylserine (dioctadecanoyl, n-C18:0) in the cytosol. Phosphatidylserine syntase (n-C18:0) (EC 2.7.8.8), encoded by ECP02989423_RS14215.
- H+ + phosphatidylserine (dioctadecanoyl, n-C18:0) → CO2 + phosphatidylethanolamine (dioctadecanoyl, n-C18:0) in the cytosol. Phosphatidylserine decarboxylase (n-C18:0) (EC 4.1.1.65), encoded by ECP02989423_RS23620.
- 1-octadecanoyl-sn-glycerol 3-phosphate + Octadecanoyl-ACP (n-C18:0ACP) → acyl carrier protein + 1,2-dioctadecanoyl-sn-glycerol 3-phosphate in the cytosol. 1-octadecanoyl-sn-glycerol 3-phosphate O-acyltransferase (n-C18:0) (EC 2.3.1.51), encoded by ECP02989423_RS17480.
- 1-octadecanoyl-sn-glycerol 3-phosphate + H2O → Glycerol 3-phosphate + H+ + octadecanoate (n-C18:0) in the cytosol. Lysophospholipase L1 (2-acylglycerophosphotidate, n-C18:0) (EC 3.1.1.5), encoded by ECP02989423_RS21540.
- Glycerol 3-phosphate + cis-octadec-11-enoyl-[acyl-carrier protein] (n-C18:1) → 1-octadec-11-enoyl-sn-glycerol 3-phosphate + acyl carrier protein in the cytosol. glycerol-3-phosphate acyltransferase (C18:1) (EC 2.3.1.15), encoded by ECP02989423_RS22840 or (ECP02989423_RS17695 and ECP02989423_RS06095).
- 1-octadec-11-enoyl-sn-glycerol 3-phosphate + cis-octadec-11-enoyl-[acyl-carrier protein] (n-C18:1) → acyl carrier protein + 1,2-dioctadec-11-enoyl-sn-glycerol 3-phosphate in the cytosol. 1-octadec-7-enoyl-sn-glycerol 3-phosphate O-acyltransferase (n-C18:1) (EC 2.3.1.51), encoded by ECP02989423_RS17480.
- CTP + H+ + 1,2-dioctadec-11-enoyl-sn-glycerol 3-phosphate → CDP-1,2-dioctadec-11-enoylglycerol + Diphosphate in the cytosol. CDP-diacylglycerol synthetase (n-C18:1) (EC 2.7.7.41), encoded by ECP02989423_RS00825 or ECP02989423_RS07930.
- CDP-1,2-dioctadec-11-enoylglycerol + H2O → CMP + 2 H+ + 1,2-dioctadec-11-enoyl-sn-glycerol 3-phosphate in the cytosol. CDP-Diacylglycerol pyrophostatase (n-C18:1) (EC 3.6.1.26), encoded by ECP02989423_RS22260.
- CDP-1,2-dioctadec-11-enoylglycerol + Glycerol 3-phosphate → CMP + H+ + Phosphatidylglycerophosphate (dioctadec-11-enoyl, n-C18:1) in the cytosol. Phosphatidylglycerol synthase (n-C18:1) (EC 2.7.8.5), encoded by ECP02989423_RS10540 or ECP02989423_RS07925.
- H2O + Phosphatidylglycerophosphate (dioctadec-11-enoyl, n-C18:1) → Phosphatidylglycerol (dioctadec-11-enoyl, n-C18:1) + phosphate in the cytosol. phosphatidylglycerol phosphate phosphatase (n-C18:1) (EC 3.1.3.27), encoded by ECP02989423_RS02160 or ECP02989423_RS07395.
- CDP-1,2-dioctadec-11-enoylglycerol + L-serine → CMP + H+ + phosphatidylserine (dioctadec-11-enoyl, n-C18:1) in the cytosol. Phosphatidylserine syntase (n-C18:1) (EC 2.7.8.8), encoded by ECP02989423_RS14215.
- H+ + phosphatidylserine (dioctadec-11-enoyl, n-C18:1) → CO2 + phosphatidylethanolamine (dioctadec-11-enoyl, n-C18:1) in the cytosol. Phosphatidylserine decarboxylase (n-C18:1) (EC 4.1.1.65), encoded by ECP02989423_RS23620.
- 1-octadec-11-enoyl-sn-glycerol 3-phosphate + H2O → Glycerol 3-phosphate + H+ + octadecenoate (n-C18:1) in the cytosol. Lysophospholipase L1 (2-acylglycerophosphotidate, n-C18:1) (EC 3.1.1.5), encoded by ECP02989423_RS21540.
- fa4coa,Anteiso-C15:0 CoA Anteisopentadecanoyl-CoA + Glycerol 3-phosphate + H+ → 1-anteisopentadecanoyl-sn-glycerol 3-phosphate (12-methyl-tetradecanoyl, anteiso-C15) + CoA in the cytosol. anteisopentadecanoyl-glycerol-3-phosphate O-acyltransferase (EC 2.3.1.15), encoded by ECP02989423_RS22840 or (ECP02989423_RS17695 and ECP02989423_RS06095).
- 1-anteisopentadecanoyl-sn-glycerol 3-phosphate (12-methyl-tetradecanoyl, anteiso-C15) + fa4coa,Anteiso-C15:0 CoA Anteisopentadecanoyl-CoA → CoA + H+ + 1,2-dianteisopentadecanoyl-sn-glycerol 3-phosphate (12-methyl-tetradecanoyl, anteiso-C15) in the cytosol. anteisopentadecanoyl-1-acylglycerol-3-phosphate O-acyltransferase (EC 2.3.1.51), encoded by ECP02989423_RS17480.
- CTP + H+ + 1,2-dianteisopentadecanoyl-sn-glycerol 3-phosphate (12-methyl-tetradecanoyl, anteiso-C15) → CDP-1,2-dianteisopentadecanoylglycerol (12-methyl-tetradecanoyl, anteiso-C15) + Diphosphate in the cytosol. anteisopentadecanoyl-phosphatidate cytidylyltransferase (EC 2.7.7.41), encoded by ECP02989423_RS07930 or ECP02989423_RS00825.
- CDP-1,2-dianteisopentadecanoylglycerol (12-methyl-tetradecanoyl, anteiso-C15) + Glycerol 3-phosphate → CMP + H+ + Phosphatidylglycerophosphate (12-methyl-tetradecanoyl, anteiso-C15) in the cytosol. anteisopentadecanoyl-CDPdiacylglycerolsn-glycerol-3-phosphate 3-phosphatidyltransferase (EC 2.7.8.5), encoded by ECP02989423_RS10540 or ECP02989423_RS07925.
- H2O + Phosphatidylglycerophosphate (12-methyl-tetradecanoyl, anteiso-C15) → Phosphatidylglycerol (12-methyl-tetradecanoyl, anteiso-C15) + phosphate in the cytosol. anteisopentadecanoyl-Phosphatidylglycerophosphate phosphohydrolase (EC 3.1.3.27), encoded by ECP02989423_RS02160 or ECP02989423_RS07395.
- CDP-1,2-dianteisopentadecanoylglycerol (12-methyl-tetradecanoyl, anteiso-C15) + L-serine → CMP + H+ + Phosphatidylserine (12-methyl-tetradecanoyl, anteiso-C15) in the cytosol. anteisopentadecanoyl-CDPdiacylglycerol-serine O-phosphatidyltransferase (EC 2.7.8.8), encoded by ECP02989423_RS14215.
- H+ + Phosphatidylserine (12-methyl-tetradecanoyl, anteiso-C15) → CO2 + Phosphatidylethanolamine (12-methyl-tetradecanoyl, anteiso-C15) in the cytosol. anteisopentadecanoyl-phosphatidylserine decarboxylase (EC 4.1.1.65), encoded by ECP02989423_RS23620.
- fa12coa,Anteiso-C17:0 CoA Anteisoheptadecanoyl-CoA + Glycerol 3-phosphate → 1-anteisoheptadecanoyl-sn-glycerol 3-phosphate (14-methyl-hexadecanoyl, anteiso-C17) + CoA in the cytosol. anteisoheptadecanoyl-glycerol-3-phosphate O-acyltransferase (EC 2.3.1.15), encoded by ECP02989423_RS22840 or (ECP02989423_RS17695 and ECP02989423_RS06095).
- 1-anteisoheptadecanoyl-sn-glycerol 3-phosphate (14-methyl-hexadecanoyl, anteiso-C17) + fa12coa,Anteiso-C17:0 CoA Anteisoheptadecanoyl-CoA → CoA + 1,2-dianteisoheptadecanoyl-sn-glycerol 3-phosphate (14-methyl-hexadecanoyl, anteiso-C17) in the cytosol. anteisoheptadecanoyl-1-acylglycerol-3-phosphate O-acyltransferase (EC 2.3.1.51), encoded by ECP02989423_RS17480.
- CTP + H+ + 1,2-dianteisoheptadecanoyl-sn-glycerol 3-phosphate (14-methyl-hexadecanoyl, anteiso-C17) → CDP-1,2-dianteisoheptadecanoylglycerol (14-methyl-hexadecanoyl, anteiso-C17) + Diphosphate in the cytosol. anteisoheptadecanoyl-phosphatidate cytidylyltransferase (EC 2.7.7.41), encoded by ECP02989423_RS07930 or ECP02989423_RS00825.